747.973 (emmamglass/PATHGENN): Valine, leucine and isoleucine degradation
Organism: Pasteurella multocida
10 reactions and 3 genes.
The model file names no subsystems; reactions are grouped by the subsystem or pathway that their identifiers have in BiGG, VMH, KEGG or MetaCyc, so a group may be only a fragment of its pathway.
Gene identifiers with a prefix, such as dex:HWD60_13890, appear to be sequence matches in KEGG and can belong to other species.

reaction | equation | compartment | EC | gene rule | PMID
rxn02949_c: (S)-3-Hydroxyisobutyryl-CoA hydro-lyase | Methacrylyl-CoA + H2O ⇌ (S)-3-Hydroxyisobutyryl-CoA | cytosol | 4.2.1.17 | dex:HWD60_13890 | -
rxn35541_c: Enoyl-Coa Hydratase, 3-Hydroxyisovaleryl-Coa Forming | Dimethylacryloyl-CoA + H2O ⇌ 3-Hydroxyisovaleryl-CoA | cytosol | 4.2.1.17 | dex:HWD60_13890 | -
rxn37861_c: Unsaturated Acyl-Coa Hydratase | 2-methyl-3-hydroxy-butyryl-CoA ⇌ Tiglyl-CoA + H2O | cytosol | 4.2.1.17 | dex:HWD60_13890 | -
rxn38055_c: Valine Transaminase | 2-Oxoglutarate + L-Valine ⇌ L-Glutamate + 3-Methyl-2-oxobutanoate | cytosol | 2.6.1.42, 2.6.1.6 | pdag:4362423_00907 | -
rxn38053_c: Isoleucine Transaminase | L-Isoleucine + 2-Oxoglutarate ⇌ 3MOP + L-Glutamate | cytosol | 2.6.1.42 | pdag:4362423_00907 | -
rxn38054_c: BRANCHED-CHAINAMINOTRANSFERLEU-RXN | L-Leucine + 2-Oxoglutarate ⇌ 4MOP + L-Glutamate | cytosol | 2.6.1.42, 2.6.1.6, 2.6.1.67 | pdag:4362423_00907 | -
rxn35554_c: 3-methyl-2-oxobutanoate dehydrogenase, 4-Methyl-2-oxopentanoate transforming | TPP + H+ + 4MOP ⇌ 3-Methyl-1-hydroxybutyl-TPP + CO2 | cytosol | 1.2.4.4 | vbs:EGM51_15505 | -
rxn35553_c: 3-methyl-2-oxobutanoate dehydrogenase, 3-Methyl-2-oxopentanoate transforming | TPP + H+ + 3MOP ⇌ 2-Methyl-1-hydroxybutyl-TPP + CO2 | cytosol | 1.2.4.4 | vbs:EGM51_15505 | -
rxn35549_c: 3-methyl-2-oxobutanoate dehydrogenase | TPP + H+ + 3-Methyl-2-oxobutanoate ⇌ CO2 + 2-Methyl-1-hydroxypropyl-TPP | cytosol | 1.2.4.4 | vbs:EGM51_15505 | -
rxn35551_c: 3-methyl-2-oxobutanoate dehydrogenase, 2-Methyl-1-hydroxypropyl-ThPP transforming | 2-Methyl-1-hydroxypropyl-TPP + Lipoamide ⇌ TPP + S-(2-Methylpropionyl)-dihydrolipoamide | cytosol | 1.2.4.4 | vbs:EGM51_15505 | -

Genes: dex:HWD60_13890, pdag:4362423_00907, vbs:EGM51_15505